Styrene degradation - Neorhizobium galegae bv. orientalis HAMBI 540
KEGG pathway ngg00643
Organism: Neorhizobium galegae bv. orientalis HAMBI 540 (Prokaryotes > Bacteria > Alphaproteobacteria > Neorhizobium)
Derived from the reference map by orthology, which does not show that the pathway is active here.
Class: Metabolism > Xenobiotics biodegradation and metabolism

[Reactions]
* Homogentisate => 4-Maleylacetoacetate. Homogentisate + Oxygen <=> 4-Maleylacetoacetate (R02519, EC 1.13.11.5). Catalysed by homogentisate 1,2-dioxygenase: RG540_CH23050.
* 4-Maleylacetoacetate <=> 4-Fumarylacetoacetate (R03181, EC 5.2.1.2). Catalysed by maleylacetoacetate isomerase: RG540_CH23030.
* 4-Fumarylacetoacetate => Fumarate + Acetoacetate. Acetoacetate + Fumarate <=> 4-Fumarylacetoacetate + H2O (R01364, EC 3.7.1.2). Catalysed by fumarylacetoacetate (FAA) hydrolase: RG540_CH23040.
* Acrylonitrile => Acrylamide. Acrylamide <=> Acrylonitrile + H2O (R05379, EC 4.2.1.84). Catalysed by nitrile hydratase subunit alpha: RG540_CH21180; nitrile hydratase subunit beta: RG540_CH21170.
* Acrylamide => Acrylic acid. Acrylic acid + Ammonia <=> Acrylamide + H2O (R05551, EC 3.5.1.4). Catalysed by amidase: RG540_CH32770.
* 3-Vinylcatechol => 2-Hydroxy-6-oxoocta-2,4,7-trienoate. 3-Vinylcatechol + Oxygen <=> 2-Hydroxy-6-oxoocta-2,4,7-trienoate (R05404, EC 1.13.11.2). Catalysed by catechol 2,3-dioxygenase: RG540_CH07910.
* Phenylacetonitrile => 2-Phenylacetamide. Phenylacetonitrile + H2O <=> 2-Phenylacetamide (R07854, EC 4.2.1.84). Catalysed by nitrile hydratase subunit alpha: RG540_CH21180; nitrile hydratase subunit beta: RG540_CH21170.
* 2-Phenylacetamide => Phenylacetic acid. 2-Phenylacetamide + H2O <=> Phenylacetic acid + Ammonia (R02540, EC 3.5.1.4). Catalysed by amidase: RG540_CH32770.
* Phenylacetonitrile => Phenylacetic acid. Phenylacetonitrile + 2 H2O <=> Phenylacetic acid + Ammonia (R07855, EC 3.5.5.1). Catalysed by nitrilase: RG540_PA10980.
